One subsystem of filtered-Reactions.tbl (DriesClose/Validation-PaRMMoSaHN), a genome-scale metabolic model of an organism or community that the file does not name: 33 reactions and 5 genes.

1. ATP:NAD+ 2'-phosphotransferase, EC 2.7.1.23
   ATP + NAD => H+ + ADP + NADP  (cytosol)
   Genes: KDHFCO_02020

2. ATP:NADH 2'-phosphotransferase, EC 2.7.1.86, 2.7.1.96
   ATP + NADH => H+ + ADP + NADPH  (cytosol)
   Genes: KDHFCO_02020

3. 2,5-dioxopentanoate:NADP+ 5-oxidoreductase, EC 1.2.1.3, 1.1.1.70
   H2O + NADP + 2,5-Dioxopentanoate <=> 2 H+ + 2-Oxoglutarate + NADPH  (cytosol)
   Genes: KDHFCO_12640

4. Acetaldehyde:NAD+ oxidoreductase, EC 1.2.1.3, 1.1.1.70
   H2O + NAD + Acetaldehyde => 2 H+ + NADH + Acetate  (cytosol)
   Genes: KDHFCO_12640

5. 3-aminopropanal:NAD+ oxidoreductase, EC 1.2.1.3, 1.1.1.70
   2 H+ + NADH + beta-Alanine <=> H2O + NAD + 3-Aminopropanal  (cytosol)
   Genes: KDHFCO_12640

6. D-Glyceraldehyde:NAD+ oxidoreductase, EC 1.2.1.3, 1.1.1.70
   H2O + NAD + D-Glyceraldehyde => 2 H+ + NADH + Glycerate  (cytosol)
   Genes: KDHFCO_12640

7. 4-Aminobutyraldehyde:NAD+ oxidoreductase, EC 1.2.1.3, 1.1.1.70
   H2O + NADP + 4-Aminobutanal => 2 H+ + NADPH + GABA  (cytosol)
   Genes: KDHFCO_12640

8. 4-aminobutanal:NAD+ 1-oxidoreductase, EC 1.2.1.3, 1.1.1.70
   H2O + NAD + 4-Aminobutanal => 2 H+ + NADH + GABA  (cytosol)
   Genes: KDHFCO_12640

9. Indole-3-acetaldehyde:NAD+ oxidoreductase, EC 1.2.1.3, 1.1.1.70
   H2O + NAD + Indoleacetaldehyde <=> 2 H+ + NADH + Indoleacetate  (cytosol)
   Genes: KDHFCO_12640

10. 2-Propyn-1-al:NAD+ oxidoreductase, EC 1.2.1.3, 1.1.1.70
   H2O + NAD + 2-Propyn-1-al <=> 2 H+ + NADH + Propynoate  (cytosol)
   Genes: KDHFCO_12640

11. D-Glucuronolactone:NAD+ oxidoreductase, EC 1.2.1.3, 1.1.1.70
   2 H2O + NAD + Glucurone => 3 H+ + NADH + D-Glucarate  (cytosol)
   Genes: KDHFCO_12640

12. 4-Trimethylammoniobutanal:NAD+ 1-oxidoreductase, EC 1.2.1.3, 1.1.1.70
   H2O + NAD + 4-Trimethylammoniobutanal <=> 2 H+ + NADH + gamma-butyrobetaine  (cytosol)
   Genes: KDHFCO_12640

13. 3,4-Dihydroxyphenylacetaldehyde:NAD+ oxidoreductase, EC 1.2.1.3, 1.1.1.70
   H2O + NAD + Protocatechuatealdehyde <=> 2 H+ + NADH + Homoprotocatechuate  (cytosol)
   Genes: KDHFCO_12640

14. (S)-Methylmalonate semialdehyde:NAD+ oxidoreductase, EC 1.2.1.3, 1.1.1.70
   H2O + NAD + 3-Oxo-2-methylpropanoate <=> 2 H+ + NADH + Methylmalonate  (cytosol)
   Genes: KDHFCO_12640

15. Imidazole acetaldehyde:NAD+ oxidoreductase, EC 1.2.1.3, 1.1.1.70
   H2O + NAD + Imidazole acetaldehyde <=> 2 H+ + NADH + 4-Imidazoleacetate  (cytosol)
   Genes: KDHFCO_12640

16. 3alpha,7alpha-Dihydroxy-5beta-cholestan-26-al:NAD+ oxidoreductase, EC 1.2.1.3, 1.1.1.70
   H2O + NAD + 3alpha,7alpha-Dihydroxy-5beta-cholestan-26-al <=> 2 H+ + NADH + 3alpha,7alpha-Dihydroxy-5beta-cholestanate  (cytosol)
   Genes: KDHFCO_12640

17. 3,4-Dihydroxymandelaldehyde:NAD+ oxidoreductase, EC 1.2.1.3, 1.1.1.70
   H2O + NAD + 3,4-Dihydroxymandelaldehyde <=> 2 H+ + NADH + Dihydroxymandelic acid  (cytosol)
   Genes: KDHFCO_12640

18. 3-Methoxy-4-hydroxyphenylglycolaldehyde:NAD+ oxidoreductase, EC 1.2.1.3, 1.1.1.70
   H2O + NAD + 3-Methoxy-4-hydroxyphenylglycolaldehyde <=> 2 H+ + NADH + Vanillylmandelic acid  (cytosol)
   Genes: KDHFCO_12640

19. 5-Hydroxyindoleacetaldehyde:NAD+ oxidoreductase, EC 1.2.1.3, 1.1.1.70
   H2O + NAD + 5-Hydroxyindoleacetaldehyde <=> 2 H+ + NADH + 5-Hydroxyindoleacetate  (cytosol)
   Genes: KDHFCO_12640

20. N4-Acetylaminobutanal:NAD+ oxidoreductase, EC 1.2.1.3, 1.1.1.70
   H2O + NAD + N4-Acetylaminobutanal <=> 2 H+ + NADH + 4-Acetamidobutanoate  (cytosol)
   Genes: KDHFCO_12640

21. Chloroacetaldehyde:NAD+ oxidoreductase, EC 1.2.1.3, 1.1.1.70
   H2O + NAD + 2-Chloroethanal <=> 2 H+ + NADH + Chloroacetic acid  (cytosol)
   Genes: KDHFCO_12640

22. Aldehyde:NAD+ oxidoreductase, EC 1.2.1.3, 1.1.1.70
   H2O + NAD + Perillaldehyde <=> 2 H+ + NADH + Perillic acid  (cytosol)
   Genes: KDHFCO_12640

23. NADH:ubiquinone oxidoreductase, EC 7.1.1.2, 1.6.5.3
   H+ + NADH + Q => NAD + QH2  (cytosol)
   Genes: KDHFCO_01890 or KDHFCO_09010 or KDHFCO_09015

24. 1-octanal dehydrogenase (NAD+), EC 1.2.1.3, 1.1.1.70
   H2O + NAD + octanal <=> 2 H+ + NADH + octanoate  (cytosol)
   Genes: KDHFCO_12640

25. fatty aldehyde dehydrogenase, EC 1.2.1.3, 1.1.1.70
   H2O + NAD + 1-Octanal <=> 2 H+ + NADH + octanoate  (cytosol)
   Genes: KDHFCO_12640

26. NAD kinase (GTP), EC 2.7.1.23
   NAD + GTP => H+ + NADP + GDP  (cytosol)
   Genes: KDHFCO_02020

27. NAD kinase (dATP), EC 2.7.1.23
   NAD + dATP => H+ + NADP + dADP  (cytosol)
   Genes: KDHFCO_02020

28. NAD kinase (dGTP), EC 2.7.1.23
   NAD + dGTP => H+ + NADP + dGDP  (cytosol)
   Genes: KDHFCO_02020

29. NAD kinase (dCTP), EC 2.7.1.23
   NAD + dCTP => H+ + NADP + dCDP  (cytosol)
   Genes: KDHFCO_02020

30. NAD kinase (dTTP), EC 2.7.1.23
   NAD + TTP => H+ + NADP + dTDP  (cytosol)
   Genes: KDHFCO_02020

31. aldehyde dehydrogenase, putative / antiquitin, putative, EC 1.2.1.3, 1.1.1.70
   H2O + NADP + Acetaldehyde => 2 H+ + NADPH + Acetate  (cytosol)
   Genes: KDHFCO_12640

32. 3-Butyn-1-al:NAD+ oxidoreductase, EC 1.2.1.3, 1.1.1.70
   H2O + NAD + 3-Butyn-1-al <=> 2 H+ + NADH + 3-Butynoate  (cytosol)
   Genes: KDHFCO_12640

33. ALDEHYDE DEHYDROGENASE, EC 1.2.1.3, 1.1.1.70
   H2O + NAD + 2-Oxopropanal => 2 H+ + Pyruvate + NADH  (cytosol)
   Genes: KDHFCO_12640

Subsystem: mitochondrial NADPH production (yeast)